One subsystem of Path2Models BMID000000141793, a genome-scale metabolic model of Lactobacillus delbrueckii subsp. bulgaricus (strain ND02): 21 reactions and 17 genes.
The model assigns no subsystems; reactions are grouped by the KEGG pathway of their KEGG reaction, so a group may be only a fragment of its pathway. Arrows are two-way because the pipeline did not curate directions.

reaction | equation | compartment | EC | gene rule | PMID
ATP:L-aspartate 4-phosphotransferase | ATP + L-aspartate(1-) <-> 4-phosphonato-L-aspartic acid(2-) + ADP | intracellular | 2.7.2.4 | LDBND_1033 | -
L-Aspartate-4-semialdehyde:NADP+ oxidoreductase (phosphorylating) | H(+) + 4-phosphonato-L-aspartic acid(2-) + NADPH <-> L-aspartate 4-semialdehyde + NADP(+) + phosphate | intracellular | 1.2.1.11 | LDBND_1291 | -
L-Homoserine:NAD+ oxidoreductase | H(+) + NADH(2-) + L-aspartate 4-semialdehyde <-> L-homoserine zwitterion + NAD(+) | intracellular | 1.1.1.3 | LDBND_1293 | -
L-homoserine:NADP+ oxidoreductase | H(+) + L-aspartate 4-semialdehyde + NADPH <-> L-homoserine zwitterion + NADP(+) | intracellular | 1.1.1.3 | LDBND_1293 | -
Succinyl-CoA:L-homoserine O-succinyltransferase | CoA + O-succinyl-L-homoserinate(1-) <-> L-homoserine zwitterion + succinyl-CoA(5-) | intracellular | 2.3.1.46 | LDBND_1060 or LDBND_1388 | -
3-Mercaptolactate:NAD+ oxidoreductase | H(+) + NADH(2-) + 3-mercaptopyruvate <-> NAD(+) + 3-Mercaptolactate | intracellular | 1.1.1.27 | LDBND_0067 or LDBND_0089 | -
Methylthioadenosine methylthioribohydrolase | adenine + 5-S-methyl-5-thio-alpha-D-ribofuranose <-> 5'-S-methyl-5'-thioadenosine + H2O | intracellular | 3.2.2.16, 3.2.2.9 | LDBND_0687 | -
L-cystathionine L-homocysteine-lyase (deaminating; pyruvate-forming) | H2O + L-cystathionine dizwitterion <-> homocysteine zwitterion + NH4(+) + pyruvate | intracellular | 4.4.1.8 | LDBND_1272 | -
S-Adenosyl-L-methionine:L-homocysteine S-methyltransferase | H(+) + S-adenosyl-L-homocysteine + L-methionine zwitterion <-> homocysteine zwitterion + S-adenosyl-L-methionine | intracellular | 2.1.1.-, 2.1.1.10 | LDBND_0272 | -
ATP:L-methionine S-adenosyltransferase | H2O + ATP + L-methionine zwitterion <-> diphosphate(3-) + S-adenosyl-L-methionine + phosphate | intracellular | 2.5.1.6 | LDBND_1494 | -
S-Adenosyl-L-methionine:DNA (cytosine-5-)-methyltransferase | H(+) + a DNA 5-methylcytosine + S-adenosyl-L-homocysteine <-> DNA-Cytosines + S-adenosyl-L-methionine | intracellular | 2.1.1.37 | LDBND_1212 or LDBND_1993 | -
S-(5-deoxy-D-ribos-5-yl)-L-homocysteine homocysteine-lyase [(4S)-4,5-dihydroxypentan-2,3-dione-forming] | homocysteine zwitterion + (S)-4,5-dihydroxypentane-2,3-dione <-> S-(5-deoxy-D-ribos-5-yl)-L-homocysteine zwitterion | intracellular | 4.4.1.21 | LDBND_0077 | -
S-Adenosyl-L-homocysteine homocysteinylribohydrolase | adenine + S-(5-deoxy-D-ribos-5-yl)-L-homocysteine zwitterion <-> S-adenosyl-L-homocysteine + H2O | intracellular | 3.2.2.9 | LDBND_0687 | -
O-acetyl-L-homoserine:hydrogen sulfide S-(3-amino-3-carboxypropyl)transferase | O-acetyl-L-homoserine zwitterion + hydrogen sulfide <-> homocysteine zwitterion + acetate | intracellular | 2.5.1.49, 4.2.99.10, 4.2.99.8 | LDBND_0325 | -
O3-acetyl-L-serine:hydrogen-sulfide 2-amino-2-carboxyethyltransferase | acetate + L-cysteine zwitterion <-> O-acetyl-L-serine zwitterion + hydrogen sulfide | intracellular | 2.5.1.47, 2.5.1.49, 2.5.1.65, 4.2.99.8 | LDBND_1271 or LDBND_1389 | -
L-Cysteine hydrogen-sulfide-lyase (deaminating; pyruvate-forming) | H2O + L-cysteine zwitterion <-> H(+) + NH4(+) + pyruvate + hydrogen sulfide | intracellular | 4.1.99.1, 4.4.1.1, 4.4.1.8 | LDBND_1272 | -
L-Cystine L-Cysteine-lyase (deaminating) | H2O + L-cystine zwitterion <-> NH4(+) + pyruvate + 3-disulfanyl-L-alanine zwitterion | intracellular | 4.4.1.1, 4.4.1.8 | LDBND_1272 | -
O-acetyl-L-homoserine acetate-lyase (L-homocysteine forming) | H(+) + thioredoxin + trioxidosulfanidosulfate(1-) + O-acetyl-L-homoserine zwitterion <-> homocysteine zwitterion + thioredoxin disulfide + acetate + HSO(3)(-) | intracellular | 2.5.1.49 | LDBND_0325 | -
5-Methyltetrahydrofolate:L-homocysteine S-methyltransferase | L-methionine zwitterion + (6S)-5,6,7,8-tetrahydrofolate <-> homocysteine zwitterion + 5-methyltetrahydrofolate(2-) | intracellular | 2.1.1.13, 2.1.1.14 | LDBND_0272 | -
Trimethylaminoacetate:L-homosysteine S-methyltransferase | homocysteine zwitterion + betaine <-> N,N-dimethylglycine zwitterion + L-methionine zwitterion | intracellular | 2.1.1.5 | LDBND_0272 | -
5-Methyltetrahydropteroyltri-L-glutamate:L-homocysteine S-methyltransferase | homocysteine zwitterion + 5-methyltetrahydropteroyltri-L-glutamate(4-) <-> tetrahydropteroyltri-L-glutamate(4-) + L-methionine zwitterion | intracellular | 2.1.1.14 | LDBND_0272 | -

Genes: LDBND_1033, LDBND_1291, LDBND_1293, LDBND_0687, LDBND_1272, LDBND_1494, LDBND_1212, LDBND_1993, LDBND_0272, LDBND_0077, LDBND_1271, LDBND_1389, LDBND_0067, LDBND_0089, LDBND_1060, LDBND_1388, LDBND_0325

Subsystem: Cysteine and methionine metabolism